One subsystem of KBase model GCF_001688625.2, a genome-scale metabolic model of Flavonifractor plautii: 9 reactions and 12 genes.
The model file names no subsystems; reactions are grouped by the subsystem or pathway that their identifiers have in BiGG, VMH, KEGG or MetaCyc, so a group may be only a fragment of its pathway.

1. rxn02527, EC 1.1.1.-
   NADH + H+ + Butanal <-> NAD + n-Butanol  (cytosol)
   Genes: A4U99_RS16285

2. Acetoacetate:CoA ligase (AMP-forming), EC 6.2.1.16
   ATP + CoA + Acetoacetate -> PPi + AMP + H+ + Acetoacetyl-CoA  (cytosol)
   Genes: A4U99_RS00530

3. butanoyl-CoA:phosphate butanoyltransferase, EC 2.3.1.19
   Phosphate + Butyryl-CoA <-> CoA + Butanoylphosphate  (cytosol)
   Genes: A4U99_RS06030 and A4U99_RS13935

4. ATP:butanoate 1-phosphotransferase, EC 2.7.2.7
   ATP + Butyrate <-> ADP + Butanoylphosphate  (cytosol)
   Genes: A4U99_RS06025 and A4U99_RS13930

5. 4-Hydroxybutanoate:NAD+ oxidoreductase, EC 1.1.1.61, 1.2.1.16
   NAD + 4-Hydroxybutanoate -> NADH + H+ + 4-Oxobutanoate  (cytosol)

6. Butanoyl-CoA:acetate CoA-transferase, EC 2.8.3.8
   Acetate + Butyryl-CoA <-> Acetyl-CoA + Butyrate  (cytosol)
   Genes: A4U99_RS15555 and A4U99_RS02465 and A4U99_RS17845 and A4U99_RS16065

7. acetyl-CoA: 4-hydroxybutanoate CoA transferase, EC 2.8.3.-
   Acetyl-CoA + 4-Hydroxybutanoate <-> Acetate + 4-Hydroxybutyryl-CoA  (cytosol)
   Genes: A4U99_RS00505

8. 4-hydroxybutanoyl-CoA hydro-lyase, EC 4.2.1.120
   4-Hydroxybutyryl-CoA <-> H2O + 3-Butenoyl-CoA  (cytosol)
   Genes: A4U99_RS00485

9. Vinylacetyl-CoA delta3-delta2-isomerase, EC 5.3.3.3
   3-Butenoyl-CoA <-> Crotonyl-CoA  (cytosol)
   Genes: A4U99_RS00485

Genes: A4U99_RS15555, A4U99_RS02465, A4U99_RS17845, A4U99_RS16065, A4U99_RS00485, A4U99_RS16285, A4U99_RS00530, A4U99_RS00505, A4U99_RS06030, A4U99_RS13935, A4U99_RS06025, A4U99_RS13930

Subsystem: Butanoate metabolism